Alanine and aspartate metabolism in Fusobacterium gonidiaformans 3-1-5R
Subsystem of AGORA 1.03 Fusobacterium gonidiaformans 3-1-5R, a genome-scale metabolic model of Fusobacterium gonidiaformans 3-1-5R. It holds 8 reactions and 10 genes.

- L-alanine ⇌ D-alanine in the cytosol. Alanine Racemase (EC 5.1.1.1), encoded by 469605.3.peg.1405 or 469605.3.peg.1519.
- 2 D-alanine + ATP → ADP + D-Alanyl-D-alanine + H+ + phosphate in the cytosol. D-alanine--D-alanine ligase (EC 6.3.2.4), encoded by 469605.3.peg.1340.
- N(omega)-(L-Arginino)succinate ⇌ L-argininium(1+) + Fumarate in the cytosol. Argininosuccinate Lyase (EC 4.3.2.1), encoded by 469605.3.peg..
- L-aspartate(1-) + ATP + L-citrulline ⇌ AMP + N(omega)-(L-Arginino)succinate + H+ + Diphosphate in the cytosol. argininosuccinate synthase, reversible, encoded by 469605.3.peg..
- L-aspartate(1-) + ATP + Ammonium → AMP + L-asparagine + H+ + Diphosphate in the cytosol. asparagine synthetase (EC 6.3.1.1, 6.3.5.4), encoded by 469605.3.peg.85.
- L-asparagine + H2O → L-aspartate(1-) + Ammonium in the cytosol. L-Asparagine Amidohydrolase / Cyanoamino Acid Metabolism / Nitrogen Metabolism Ec:3.5.1.1 Ec:3.5.1.38, encoded by 469605.3.peg.75.
- L-aspartate(1-) → Fumarate + Ammonium in the cytosol. L-aspartase (EC 4.3.1.1), encoded by 469605.3.peg.1227.
- 2-Oxoglutarate + L-aspartate(1-) ⇌ L-glutamate(1-) + Oxaloacetate in the cytosol. Aspartate Transaminase (EC 2.6.1.1), encoded by 469605.3.peg.1197 or 469605.3.peg.1465 or 469605.3.peg.727.